One subsystem of SRR9206456.asm1 (Gibbons-Lab/2021_microbiome_course_data), a genome-scale metabolic model of an organism or community that the file does not name: 4 reactions and 2 genes.
The model file names no subsystems; reactions are grouped by the subsystem or pathway that their identifiers have in BiGG, VMH, KEGG or MetaCyc, so a group may be only a fragment of its pathway.

- Cadmium [cytosol] + H+ [periplasm] -> Cadmium [extracellular space] + H+ [cytosol]. Cadmium  Cd2  transport out via proton antiport  cytosolexternal, encoded by k141_84_54.
- Cadmium [periplasm] + H+ [periplasm] -> Cadmium [extracellular space] + H+ [cytosol]. Cadmium  Cd2  transport out via proton antiport  periplasmexternal, encoded by k141_84_54.
- H+ [periplasm] + Zinc [cytosol] -> H+ [cytosol] + Zinc [extracellular space]. Zinc  Zn2  transport out via proton antiport  cytosolexternal, encoded by k141_29_4 or k141_84_54.
- H+ [periplasm] + Zinc [periplasm] -> H+ [cytosol] + Zinc [extracellular space]. Zinc  Zn2  transport out via proton antiport  periplasmexternal, encoded by k141_29_4 or k141_84_54.

Genes: k141_84_54, k141_29_4

Subsystem: Heavy Metal Tolerance